Beta oxidation of even-chain fatty acids (peroxisomal) in an organism or community that the file does not name
Subsystem of RECON4_modified (SysBioChalmers/EnzymeConstrained_humanModels), a genome-scale metabolic model of an organism or community that the file does not name. It holds 50 reactions and 6 genes.

- 12,15,18,21-tetracosatetraenoyl-CoA + 11 CoA + 11 H2O + 11 NAD+ + 7 O2 => 12 acetyl-CoA + 11 H+ + 7 H2O2 + 11 NADH in the peroxisome. HMR 3053, no gene assigned.
- (9Z,12Z,15Z,18Z,21Z)-tetracosapentaenoyl-CoA + 11 CoA + 11 H2O + 11 NAD+ + 6 O2 => 12 acetyl-CoA + 11 H+ + 6 H2O2 + 11 NADH in the peroxisome. HMR 3054, no gene assigned.
- (9Z,12Z,15Z,18Z)-tetracosatetraenoyl-CoA + 11 CoA + 11 H2O + 11 NAD+ + 11 O2 => 12 acetyl-CoA + 3 H+ + 11 H2O2 + 11 NADH in the peroxisome. HMR 3055, no gene assigned.
- hexacosanoyl-CoA + O2 => (2E)-hexacosenoyl-CoA + H2O2 in the peroxisome. Acyl Coenzyme A Oxidase (EC 1.3.3.6), encoded by ACOX3 or ACOX1.
- (2E)-hexacosenoyl-CoA + H2O => 3-hydroxyhexacosanoyl-CoA in the peroxisome. Enoyl Coenzyme A Hydratase (EC 4.2.1.17), encoded by EHHADH.
- 3-hydroxyhexacosanoyl-CoA + NAD+ => 3-oxohexacosanoyl-CoA + H+ + NADH in the peroxisome. 3-Hydroxyacyl Coenzyme A Dehydrogenase (EC 1.1.1.35, 1.1.1.211), encoded by EHHADH or HSD17B4.
- 3-oxohexacosanoyl-CoA + CoA => acetyl-CoA + tetracosanoyl-CoA in the peroxisome. HMR_3060 (EC 2.3.1.16), encoded by ACAA1 or MYO5B.
- O2 + tetracosanoyl-CoA => (2E)-tetracosenoyl-CoA + H2O2 in the peroxisome. Acyl Coenzyme A Oxidase (EC 1.3.3.6), encoded by ACOX3 or ACOX1.
- (2E)-tetracosenoyl-CoA + H2O => 3-hydroxytetracosanoyl-CoA in the peroxisome. Enoyl Coenzyme A Hydratase (EC 4.2.1.17), encoded by EHHADH.
- 3-hydroxytetracosanoyl-CoA + NAD+ => 3-oxotetracosanoyl-CoA + H+ + NADH in the peroxisome. 3-Hydroxyacyl Coenzyme A Dehydrogenase (EC 1.1.1.35, 1.1.1.211), encoded by EHHADH or HSD17B4.
- 3-oxotetracosanoyl-CoA + CoA => acetyl-CoA + docosanoyl-CoA in the peroxisome. Acetyl Coenzyme A C-Acyltransferase (EC 2.3.1.16), encoded by ACAA1 or MYO5B.
- docosanoyl-CoA + O2 => (2E)-docosenoyl-CoA + H2O2 in the peroxisome. Acyl Coenzyme A Oxidase (EC 1.3.3.6), encoded by ACOX3 or ACOX1.
- (2E)-docosenoyl-CoA + H2O => 3-hydroxydocosanoyl-CoA in the peroxisome. Enoyl Coenzyme A Hydratase (EC 4.2.1.17), encoded by EHHADH.
- 3-hydroxydocosanoyl-CoA + NAD+ => 3-oxodocosanoyl-CoA + H+ + NADH in the peroxisome. 3-Hydroxyacyl Coenzyme A Dehydrogenase (EC 1.1.1.35, 1.1.1.211), encoded by EHHADH or HSD17B4.
- 3-oxodocosanoyl-CoA + CoA => acetyl-CoA + eicosanoyl-CoA in the peroxisome. Acetyl Coenzyme A C-Acyltransferase (EC 2.3.1.16), encoded by ACAA1 or MYO5B.
- eicosanoyl-CoA + O2 => (2E)-eicosenoyl-CoA + H2O2 in the peroxisome. Acyl Coenzyme A Oxidase (EC 1.3.3.6), encoded by ACOX3 or ACOX1.
- (2E)-eicosenoyl-CoA + H2O => 3-hydroxyeicosanoyl-CoA in the peroxisome. Enoyl Coenzyme A Hydratase (EC 4.2.1.17), encoded by EHHADH.
- 3-hydroxyeicosanoyl-CoA + NAD+ => 3-oxoeicosanoyl-CoA + H+ + NADH in the peroxisome. 3-Hydroxyacyl Coenzyme A Dehydrogenase (EC 1.1.1.35, 1.1.1.211), encoded by EHHADH or HSD17B4.
- 3-oxoeicosanoyl-CoA + CoA => acetyl-CoA + stearoyl-CoA in the peroxisome. Acetyl Coenzyme A C-Acyltransferase (EC 2.3.1.16), encoded by ACAA1 or MYO5B.
- O2 + stearoyl-CoA => (2E)-octadecenoyl-CoA + H2O2 in the peroxisome. HMR_3074 (EC 1.3.3.6), encoded by ACOX3 or ACOX1.
- (2E)-octadecenoyl-CoA + H2O => 3-hydroxyoctadecanoyl-CoA in the peroxisome. Enoyl Coenzyme A Hydratase (EC 4.2.1.17), encoded by EHHADH.
- 3-hydroxyoctadecanoyl-CoA + NAD+ => 3-oxooctadecanoyl-CoA + H+ + NADH in the peroxisome. 3-Hydroxyacyl Coenzyme A Dehydrogenase (EC 1.1.1.35, 1.1.1.211), encoded by EHHADH or HSD17B4.
- 3-oxooctadecanoyl-CoA + CoA => acetyl-CoA + palmitoyl-CoA in the peroxisome. HMR_3077 (EC 2.3.1.16), encoded by ACAA1 or MYO5B.
- O2 + palmitoyl-CoA => (2E)-hexadecenoyl-CoA + H2O2 in the peroxisome. HMR_3078 (EC 1.3.3.6), encoded by ACOX3 or ACOX1.
- (2E)-hexadecenoyl-CoA + H2O => (S)-3-hydroxyhexadecanoyl-CoA in the peroxisome. HMR_3079 (EC 4.2.1.17), encoded by EHHADH.
- (S)-3-hydroxyhexadecanoyl-CoA + NAD+ => 3-oxopalmitoyl-CoA + H+ + NADH in the peroxisome. HMR_3080 (EC 1.1.1.35, 1.1.1.211), encoded by EHHADH or HSD17B4.
- 3-oxopalmitoyl-CoA + CoA => acetyl-CoA + myristoyl-CoA in the peroxisome. HMR_3081 (EC 2.3.1.16), encoded by ACAA1 or MYO5B.
- myristoyl-CoA + O2 => (2E)-tetradecenoyl-CoA + H2O2 in the peroxisome. HMR_3082 (EC 1.3.3.6), encoded by ACOX3 or ACOX1.
- (2E)-tetradecenoyl-CoA + H2O => (S)-3-hydroxytetradecanoyl-CoA in the peroxisome. HMR_3083 (EC 4.2.1.17), encoded by EHHADH.
- (S)-3-hydroxytetradecanoyl-CoA + NAD+ => 3-oxotetradecanoyl-CoA + H+ + NADH in the peroxisome. HMR_3084 (EC 1.1.1.35, 1.1.1.211), encoded by EHHADH or HSD17B4.
- 3-oxotetradecanoyl-CoA + CoA => acetyl-CoA + lauroyl-CoA in the peroxisome. HMR_3085 (EC 2.3.1.16), encoded by ACAA1 or MYO5B.
- lauroyl-CoA + O2 => (2E)-dodecenoyl-CoA + H2O2 in the peroxisome. HMR_3086 (EC 1.3.3.6), encoded by ACOX3 or ACOX1.
- (2E)-dodecenoyl-CoA + H2O => (S)-3-hydroxydodecanoyl-CoA in the peroxisome. HMR_3087 (EC 4.2.1.17), encoded by EHHADH.
- (S)-3-hydroxydodecanoyl-CoA + NAD+ => 3-oxododecanoyl-CoA + H+ + NADH in the peroxisome. HMR_3088 (EC 1.1.1.35, 1.1.1.211), encoded by EHHADH or HSD17B4.
- 3-oxododecanoyl-CoA + CoA => acetyl-CoA + decanoyl-CoA in the peroxisome. HMR_3089 (EC 2.3.1.16), encoded by ACAA1 or MYO5B.
- decanoyl-CoA + O2 => (2E)-decenoyl-CoA + H2O2 in the peroxisome. HMR_3090 (EC 1.3.3.6), encoded by ACOX3 or ACOX1.
- (2E)-decenoyl-CoA + H2O => (S)-hydroxydecanoyl-CoA in the peroxisome. HMR_3091 (EC 4.2.1.17), encoded by EHHADH.
- (S)-hydroxydecanoyl-CoA + NAD+ => 3-oxodecanoyl-CoA + H+ + NADH in the peroxisome. HMR_3092 (EC 1.1.1.35, 1.1.1.211), encoded by EHHADH or HSD17B4.
- 3-oxodecanoyl-CoA + CoA => acetyl-CoA + octanoyl-CoA in the peroxisome. HMR_3093 (EC 2.3.1.16), encoded by ACAA1 or MYO5B.
- O2 + octanoyl-CoA => (2E)-octenoyl-CoA + H2O2 in the peroxisome. Acyl Coenzyme A Oxidase (EC 1.3.3.6), encoded by ACOX3 or ACOX1.
- (2E)-octenoyl-CoA + H2O => (S)-hydroxyoctanoyl-CoA in the peroxisome. Enoyl Coenzyme A Hydratase (EC 4.2.1.17), encoded by EHHADH.
- (S)-hydroxyoctanoyl-CoA + NAD+ => 3-oxooctanoyl-CoA + H+ + NADH in the peroxisome. 3-Hydroxyacyl Coenzyme A Dehydrogenase (EC 1.1.1.35, 1.1.1.211), encoded by EHHADH or HSD17B4.
- 3-oxooctanoyl-CoA + CoA => acetyl-CoA + hexanoyl-CoA in the peroxisome. Acetyl Coenzyme A C-Acyltransferase (EC 2.3.1.16), encoded by ACAA1 or MYO5B.
- hexanoyl-CoA + O2 => (2E)-hexenoyl-CoA + H2O2 in the peroxisome. Acyl Coenzyme A Oxidase (EC 1.3.3.6), encoded by ACOX3 or ACOX1.
- (2E)-hexenoyl-CoA + H2O => (S)-hydroxyhexanoyl-CoA in the peroxisome. Enoyl Coenzyme A Hydratase (EC 4.2.1.17), encoded by EHHADH.
- (S)-hydroxyhexanoyl-CoA + NAD+ => 3-oxohexanoyl-CoA + H+ + NADH in the peroxisome. 3-Hydroxyacyl Coenzyme A Dehydrogenase (EC 1.1.1.35, 1.1.1.211), encoded by EHHADH or HSD17B4.
- 3-oxohexanoyl-CoA + CoA => acetyl-CoA + butyryl-CoA in the peroxisome. Acetyl Coenzyme A C-Acyltransferase (EC 2.3.1.16), encoded by ACAA1 or MYO5B.
- butyryl-CoA + O2 => crotonyl-CoA + H2O2 in the peroxisome. Acyl Coenzyme A Oxidase (EC 1.3.3.6), encoded by ACOX3 or ACOX1.
- crotonyl-CoA + H2O => (S)-3-hydroxybutyryl-CoA in the peroxisome. HMR_3103 (EC 4.2.1.17), encoded by EHHADH.
- (S)-3-hydroxybutyryl-CoA + NAD+ => acetoacetyl-CoA + H+ + NADH in the peroxisome. HMR_3104 (EC 1.1.1.35, 1.1.1.211), encoded by EHHADH or HSD17B4.